One subsystem of EMBL GEMs Holdemanella biformis DSM 3989, a genome-scale metabolic model of Holdemanella biformis DSM 3989: 6 reactions and 2 genes.
The model file names no subsystems; reactions are grouped by the subsystem or pathway that their identifiers have in BiGG, VMH, KEGG or MetaCyc, so a group may be only a fragment of its pathway.

reaction | equation | compartment | EC | gene rule | PMID
NAD kinase  GTP | GTP + NAD+ → GDP + H+ + NADP+ | cytosol | 2.7.1.23 | EUBIFOR_RS08805 | -
NAD kinase  dATP | DATP + NAD+ → DADP + H+ + NADP+ | cytosol | 2.7.1.23 | EUBIFOR_RS08805 | -
NAD kinase  dGTP | DGTP + NAD+ → DGDP + H+ + NADP+ | cytosol | 2.7.1.23 | EUBIFOR_RS08805 | -
NAD kinase  dCTP | DCTP + NAD+ → DCDP + H+ + NADP+ | cytosol | 2.7.1.23 | EUBIFOR_RS08805 | -
NAD kinase  dTTP | DTTP + NAD+ → DTDP + H+ + NADP+ | cytosol | 2.7.1.23 | EUBIFOR_RS08805 | -
Phosphoribosylaminoimidazole synthetase | ATP + 2-(Formamido)-N1-(5-phospho-D-ribosyl)acetamidine → ADP + 5-amino-1-(5-phospho-D-ribosyl)imidazole + H+ + Phosphate | cytosol | 6.3.3.1 | purM | -

Genes: EUBIFOR_RS08805, purM

Subsystem: Nucleotides and nucleic acids